Lipoic acid metabolism - Riemerella anatipestifer RA-CH-2
KEGG pathway rae00785
Organism: Riemerella anatipestifer RA-CH-2 (Prokaryotes > Bacteria > Bacteroidota > Riemerella)
Genes are placed on KEGG's reference pathway by orthology. The organism may not use every step.
Class: Metabolism > Metabolism of cofactors and vitamins

Pyruvate oxidation, pyruvate => acetyl-CoA (module M00307, complete in this genome)
1. Pyruvate + Thiamin diphosphate => 2-(alpha-Hydroxyethyl)thiamine diphosphate. Pyruvate + Thiamin diphosphate <=> 2-(alpha-Hydroxyethyl)thiamine diphosphate + CO2 (R00014, EC 1.2.4.1). Catalysed by pyruvate dehydrogenase E1 component subunit alpha: G148_1844; pyruvate dehydrogenase E1 component subunit beta: G148_1029.
2. 2-(alpha-Hydroxyethyl)thiamine diphosphate + Enzyme N6-(lipoyl)lysine <=> [Dihydrolipoyllysine-residue acetyltransferase] S-acetyldihydrolipoyllysine + Thiamin diphosphate (R03270, EC 1.2.4.1). Catalysed by pyruvate dehydrogenase E1 component subunit alpha: G148_1844; pyruvate dehydrogenase E1 component subunit beta: G148_1029.
3. [Dihydrolipoyllysine-residue acetyltransferase] S-acetyldihydrolipoyllysine => Acetyl-CoA + Enzyme N6-(dihydrolipoyl)lysine. Acetyl-CoA + Enzyme N6-(dihydrolipoyl)lysine <=> CoA + [Dihydrolipoyllysine-residue acetyltransferase] S-acetyldihydrolipoyllysine (R02569, EC 2.3.1.12). Catalysed by pyruvate dehydrogenase E2 component (dihydrolipoyllysine-residue acetyltransferase): G148_1845.
- Alternative to steps 1-3: Pyruvate => Acetyl-CoA. Pyruvate + CoA + NAD+ <=> Acetyl-CoA + CO2 + NADH + H+ (R00209, EC 1.2.1.104). Catalysed by pyruvate dehydrogenase E1 component subunit alpha: G148_1844; pyruvate dehydrogenase E1 component subunit beta: G148_1029; dihydrolipoyl dehydrogenase: G148_0953, G148_1144; pyruvate dehydrogenase E2 component (dihydrolipoyllysine-residue acetyltransferase): G148_1845.
4. Enzyme N6-(dihydrolipoyl)lysine <=> Enzyme N6-(lipoyl)lysine. Enzyme N6-(dihydrolipoyl)lysine + NAD+ <=> Enzyme N6-(lipoyl)lysine + NADH + H+ (R07618, EC 1.8.1.4). Catalysed by dihydrolipoyl dehydrogenase: G148_0953, G148_1144.

Lipoic acid biosynthesis, plants and bacteria, octanoyl-ACP => dihydrolipoyl-E2/H (module M00881, complete in this genome)
1. Octanoyl-[acp] => [Lipoyl-carrier protein E2]-N6-octanoyl-L-lysine. Octanoyl-[acp] + Lipoyl-carrier protein E2 <=> [Lipoyl-carrier protein E2]-N6-octanoyl-L-lysine + Acyl-carrier protein (R12427, EC 2.3.1.181). Catalysed by lipoyl(octanoyl) transferase: G148_1339.
2. [Lipoyl-carrier protein E2]-N6-octanoyl-L-lysine => Enzyme N6-(dihydrolipoyl)lysine. [Lipoyl-carrier protein E2]-N6-octanoyl-L-lysine + [Fe-S] cluster scaffold protein carrying a [4Fe-4S]2+ cluster + 2 S-Adenosyl-L-methionine + 2 Reduced [2Fe-2S] ferredoxin + 8 H+ <=> Enzyme N6-(dihydrolipoyl)lysine + [Fe-S] cluster scaffold protein + 2 Hydrogen sulfide + 4 Fe2+ + 2 L-Methionine + 2 5'-Deoxyadenosine + 2 Oxidized [2Fe-2S] ferredoxin (R12423, EC 2.8.1.8). Catalysed by lipoyl synthase: G148_1079.
3. From the substrate of step 1: Octanoyl-[acp] => [Glycine cleavage system H]-N6-octanoyl-L-lysine. Octanoyl-[acp] + Glycine cleavage system H <=> [Glycine cleavage system H]-N6-octanoyl-L-lysine + Acyl-carrier protein (R12428, EC 2.3.1.181). Catalysed by lipoyl(octanoyl) transferase: G148_1339.
4. [Glycine cleavage system H]-N6-octanoyl-L-lysine => Dihydrolipoylprotein. [Glycine cleavage system H]-N6-octanoyl-L-lysine + [Fe-S] cluster scaffold protein carrying a [4Fe-4S]2+ cluster + 2 S-Adenosyl-L-methionine + 2 Reduced [2Fe-2S] ferredoxin + 8 H+ <=> Dihydrolipoylprotein + [Fe-S] cluster scaffold protein + 2 Hydrogen sulfide + 4 Fe2+ + 2 L-Methionine + 2 5'-Deoxyadenosine + 2 Oxidized [2Fe-2S] ferredoxin (R12424, EC 2.8.1.8). Catalysed by lipoyl synthase: G148_1079.

Glycine cleavage system (module M00621, complete in this genome)
1. Glycine + Lipoylprotein <=> [Protein]-S8-aminomethyldihydrolipoyllysine + CO2 (R03425, EC 1.4.4.2). Catalysed by glycine cleavage system P protein (glycine dehydrogenase): G148_0913.
2. [Protein]-S8-aminomethyldihydrolipoyllysine + Tetrahydrofolate <=> Dihydrolipoylprotein + 5,10-Methylenetetrahydrofolate + Ammonia (R04125, EC 2.1.2.10). Catalysed by glycine cleavage system T protein (aminomethyltransferase): G148_1466.
3. Dihydrolipoylprotein <=> Lipoylprotein. Dihydrolipoylprotein + NAD+ <=> Lipoylprotein + NADH + H+ (R03815, EC 1.8.1.4). Catalysed by dihydrolipoyl dehydrogenase: G148_0953, G148_1144.
4. From the substrate of step 2: Glycine + Tetrahydrofolate => Ammonia + 5,10-Methylenetetrahydrofolate. Glycine + Tetrahydrofolate + NAD+ <=> 5,10-Methylenetetrahydrofolate + Ammonia + CO2 + NADH + H+ (R01221, EC 1.4.1.27). Catalysed by glycine cleavage system P protein (glycine dehydrogenase): G148_0913; dihydrolipoyl dehydrogenase: G148_0953, G148_1144; glycine cleavage system T protein (aminomethyltransferase): G148_1466; glycine cleavage system H protein: G148_0020.

Further reactions
- 2-Oxoglutarate + Thiamin diphosphate => 3-Carboxy-1-hydroxypropyl-ThPP. 2-Oxoglutarate + Thiamin diphosphate <=> 3-Carboxy-1-hydroxypropyl-ThPP + CO2 (R00621, EC 1.2.4.2). Catalysed by 2-oxoglutarate dehydrogenase E1 component: G148_1208.
- 3-Carboxy-1-hydroxypropyl-ThPP + Enzyme N6-(lipoyl)lysine <=> [Dihydrolipoyllysine-residue succinyltransferase] S-succinyldihydrolipoyllysine + Thiamin diphosphate (R03316, EC 1.2.4.2). Catalysed by 2-oxoglutarate dehydrogenase E1 component: G148_1208.
- Links Thiamin diphosphate + 3-Methyl-2-oxobutanoic acid and 2-Methyl-1-hydroxypropyl-ThPP. 3-Methyl-2-oxobutanoic acid + Thiamin diphosphate <=> 2-Methyl-1-hydroxypropyl-ThPP + CO2 (R07599, EC 1.2.4.4). Catalysed by 2-oxoisovalerate dehydrogenase E1 component: G148_1238.
- Links 2-Methyl-1-hydroxypropyl-ThPP + Enzyme N6-(lipoyl)lysine and Thiamin diphosphate + [Dihydrolipoyllysine-residue (2-methylpropanoyl)transferase] S-(2-methylpropanoyl)dihydrolipoyllysine. 2-Methyl-1-hydroxypropyl-ThPP + Enzyme N6-(lipoyl)lysine <=> [Dihydrolipoyllysine-residue (2-methylpropanoyl)transferase] S-(2-methylpropanoyl)dihydrolipoyllysine + Thiamin diphosphate (R07600, EC 1.2.4.4). Catalysed by 2-oxoisovalerate dehydrogenase E1 component: G148_1238.
- Links Thiamin diphosphate + 4-Methyl-2-oxopentanoate and 3-Methyl-1-hydroxybutyl-ThPP. 4-Methyl-2-oxopentanoate + Thiamin diphosphate <=> 3-Methyl-1-hydroxybutyl-ThPP + CO2 (R07601, EC 1.2.4.4). Catalysed by 2-oxoisovalerate dehydrogenase E1 component: G148_1238.
- Links 3-Methyl-1-hydroxybutyl-ThPP + Enzyme N6-(lipoyl)lysine and Thiamin diphosphate + [Dihydrolipoyllysine-residue (2-methylpropanoyl)transferase] S-(3-methylbutanoyl)dihydrolipoyllysine. 3-Methyl-1-hydroxybutyl-ThPP + Enzyme N6-(lipoyl)lysine <=> [Dihydrolipoyllysine-residue (2-methylpropanoyl)transferase] S-(3-methylbutanoyl)dihydrolipoyllysine + Thiamin diphosphate (R07602, EC 1.2.4.4). Catalysed by 2-oxoisovalerate dehydrogenase E1 component: G148_1238.
- Links Thiamin diphosphate + (S)-3-Methyl-2-oxopentanoic acid and 2-Methyl-1-hydroxybutyl-ThPP. (S)-3-Methyl-2-oxopentanoic acid + Thiamin diphosphate <=> 2-Methyl-1-hydroxybutyl-ThPP + CO2 (R07603, EC 1.2.4.4). Catalysed by 2-oxoisovalerate dehydrogenase E1 component: G148_1238.
- Links 2-Methyl-1-hydroxybutyl-ThPP + Enzyme N6-(lipoyl)lysine and Thiamin diphosphate + [Dihydrolipoyllysine-residue (2-methylpropanoyl)transferase] S-(2-methylbutanoyl)dihydrolipoyllysine. 2-Methyl-1-hydroxybutyl-ThPP + Enzyme N6-(lipoyl)lysine <=> [Dihydrolipoyllysine-residue (2-methylpropanoyl)transferase] S-(2-methylbutanoyl)dihydrolipoyllysine + Thiamin diphosphate (R07604, EC 1.2.4.4). Catalysed by 2-oxoisovalerate dehydrogenase E1 component: G148_1238.
- [Dihydrolipoyllysine-residue succinyltransferase] S-glutaryldihydrolipoyllysine => Enzyme N6-(dihydrolipoyl)lysine + Glutaryl-CoA. Glutaryl-CoA + Enzyme N6-(dihydrolipoyl)lysine <=> CoA + [Dihydrolipoyllysine-residue succinyltransferase] S-glutaryldihydrolipoyllysine (R02571, EC 2.3.1.61). Catalysed by 2-oxoglutarate dehydrogenase E2 component (dihydrolipoamide succinyltransferase): G148_1209, G148_1293.
- [Dihydrolipoyllysine-residue succinyltransferase] S-succinyldihydrolipoyllysine => Succinyl-CoA + Enzyme N6-(dihydrolipoyl)lysine. Succinyl-CoA + Enzyme N6-(dihydrolipoyl)lysine <=> CoA + [Dihydrolipoyllysine-residue succinyltransferase] S-succinyldihydrolipoyllysine (R02570, EC 2.3.1.61). Catalysed by 2-oxoglutarate dehydrogenase E2 component (dihydrolipoamide succinyltransferase): G148_1209, G148_1293.

Compounds on the reference map, across all species
CO2; Ammonia; Pyruvate; Acetyl-CoA; 2-Oxoglutarate; Glycine; Thiamin diphosphate; Succinyl-CoA; Tetrahydrofolate; 3-Methyl-2-oxobutanoic acid; 5,10-Methylenetetrahydrofolate; 4-Methyl-2-oxopentanoate; 2-Oxoadipate; Glutaryl-CoA; 2-Methylpropanoyl-CoA; (S)-3-Methyl-2-oxopentanoic acid; [Protein]-S8-aminomethyldihydrolipoyllysine; Octanoyl-CoA; Lipoylprotein; Dihydrolipoate; 3-Methylbutanoyl-CoA; Dihydrolipoylprotein; 2-(alpha-Hydroxyethyl)thiamine diphosphate; 3-Carboxy-1-hydroxypropyl-ThPP; Octanoyl-[acp]; [Dihydrolipoyllysine-residue succinyltransferase] S-glutaryldihydrolipoyllysine; Octanoic acid; Enzyme N6-(lipoyl)lysine; Enzyme N6-(dihydrolipoyl)lysine; 3-Methyl-1-hydroxybutyl-ThPP; [Dihydrolipoyllysine-residue (2-methylpropanoyl)transferase] S-(3-methylbutanoyl)dihydrolipoyllysine; 2-Methyl-1-hydroxypropyl-ThPP; [Dihydrolipoyllysine-residue (2-methylpropanoyl)transferase] S-(2-methylpropanoyl)dihydrolipoyllysine; 2-Methyl-1-hydroxybutyl-ThPP; [Dihydrolipoyllysine-residue (2-methylpropanoyl)transferase] S-(2-methylbutanoyl)dihydrolipoyllysine; (S)-2-Methylbutanoyl-CoA; Lipoyl-AMP; (R)-Lipoate; [Dihydrolipoyllysine-residue succinyltransferase] S-succinyldihydrolipoyllysine; [Dihydrolipoyllysine-residue acetyltransferase] S-acetyldihydrolipoyllysine; [Glycine cleavage system H]-N6-octanoyl-L-lysine; [Lipoyl-carrier protein E2]-N6-octanoyl-L-lysine; Dihydrolipoyl-AMP; 4-Carboxy-1-hydroxybutyryl-ThPP

Modules complete in this genome
- Glycine cleavage system (M00621)
- Pyruvate oxidation, pyruvate => acetyl-CoA (M00307)
- Lipoic acid biosynthesis, plants and bacteria, octanoyl-ACP => dihydrolipoyl-E2/H (M00881)

Related pathways
- Citrate cycle (TCA cycle); Fatty acid biosynthesis; Glycine, serine and threonine metabolism; Valine, leucine and isoleucine degradation; Lysine degradation; Pyruvate metabolism
